Cardiolipin Biosynthesis CL(18:2(9Z,12Z)/22:6(4Z,7Z,10Z,13Z,16Z,19Z)/18:4(6Z,9Z,12Z,15Z)/20:4(5Z,8Z,11Z,14Z)) (SMP0342817)

Organism: Mus musculus
Category: Metabolite Pathway / Metabolic

Summary:
Cardiolipin (CL) is an important component of the inner mitochondrial membrane where it constitutes about 20% of the total lipid composition. It is essential for the optimal function of numerous enzymes that are involved in mitochondrial energy metabolism (Wikipedia). Cardiolipin biosynthesis occurs mainly in the mitochondria, but there also exists an alternative synthesis route for CDP-diacylglycerol that takes place in the endoplasmic reticulum. This second route may supplement this pathway. All membrane-localized enzymes are coloured dark green in the image. First, dihydroxyacetone phosphate (or glycerone phosphate) from glycolysis is used by the cytosolic enzyme glycerol-3-phosphate dehydrogenase [NAD(+)] to synthesize sn-glycerol 3-phosphate. Second, the mitochondrial outer membrane enzyme glycerol-3-phosphate acyltransferase esterifies an acyl-group to the sn-1 position of sn-glycerol 3-phosphate to form 1-acyl-sn-glycerol 3-phosphate (lysophosphatidic acid or LPA). Third, the enzyme 1-acyl-sn-glycerol-3-phosphate acyltransferase converts LPA into phosphatidic acid (PA or 1,2-diacyl-sn-glycerol 3-phosphate) by esterifying an acyl-group to the sn-2 position of the glycerol backbone. PA is then transferred to the inner mitochondrial membrane to continue cardiolipin synthesis. Fourth, magnesium-dependent phosphatidate cytidylyltransferase catalyzes the conversion of PA into CDP-diacylglycerol. Fifth, CDP-diacylglycerol--glycerol-3-phosphate 3-phosphatidyltransferase synthesizes phosphatidylglycerophosphate (PGP). Sixth, phosphatidylglycerophosphatase and protein-tyrosine phosphatase dephosphorylates PGP to form phosphatidylglycerol (PG). Last, cardiolipin synthase catalyzes the synthesis of cardiolipin by transferring a phosphatidyl group from a second CDP-diacylglycerol to PG. It requires a divalent metal cation cofactor.

Reactions among these elements:
1. Dihydroxyacetone phosphate + NADH => Glycerol 3-phosphate + NAD; catalysed by Glycerol-3-phosphate dehydrogenase [NAD(+)], cytoplasmic (Gpd1)
2. Linoleoyl-CoA + Glycerol 3-phosphate => Coenzyme A + LysoPA(18:2(9Z,12Z)/0:0); catalysed by Glycerol-3-phosphate acyltransferase (Gpam), glycerol-3-phosphate acyltransferase
3. LysoPA(18:2(9Z,12Z)/0:0) + Docosahexaenoyl-CoA => PA(18:2(9Z,12Z)/22:6(4Z,7Z,10Z,13Z,16Z,19Z)) + Coenzyme A; catalysed by 1-Acyl-sn-glycerol-3-phosphate acyltransferase epsilon (Agpat5)
4. Cytidine triphosphate + PA(18:2(9Z,12Z)/22:6(4Z,7Z,10Z,13Z,16Z,19Z)) => Pyrophosphate + CDP-DG(18:2(9Z,12Z)/22:6(4Z,7Z,10Z,13Z,16Z,19Z)); catalysed by Phosphatidate cytidylyltransferase 2 (Cds2)
5. CDP-DG(18:2(9Z,12Z)/22:6(4Z,7Z,10Z,13Z,16Z,19Z)) + Glycerol 3-phosphate => PGP(18:2(9Z,12Z)/22:6(4Z,7Z,10Z,13Z,16Z,19Z)) + Cytidine monophosphate; catalysed by CDP-diacylglycerol--glycerol-3-phosphate 3-phosphatidyltransferase, mitochondrial (Pgs1)

Proteins:
Glycerol-3-phosphate dehydrogenase [NAD(+)], cytoplasmic (Gpd1, P13707); Glycerol-3-phosphate dehydrogenase [NAD(+)], cytoplasmic (Gpd1, Q5DTS5); 1-Acyl-sn-glycerol-3-phosphate acyltransferase epsilon (Agpat5, Q9D1E8); 1-acyl-sn-glycerol-3-phosphate acyltransferase epsilon (Agpat5, Q8CGN6); Phosphatidate cytidylyltransferase 2 (Cds2, Q99L43); Phosphatidate cytidylyltransferase 2 (Cds2, Q6NSU1); CDP-diacylglycerol--glycerol-3-phosphate 3-phosphatidyltransferase, mitochondrial (Pgs1, Q8BHF7); CDP-diacylglycerol--glycerol-3-phosphate 3-phosphatidyltransferase, mitochondrial (Pgs1, Q8R4R7); Phosphatidylglycerophosphatase and protein-tyrosine phosphatase 1 (Ptpmt1, Q66GT5); Phosphatidylglycerophosphatase and protein-tyrosine phosphatase 1 (Ptpmt1, Q9D622); Glycerol-3-phosphate acyltransferase; Cardiolipin synthase

Genes in the diagram:
Gpam, Crls1

Metabolites:
CDP-DG(18:2(9Z,12Z)/22:6(4Z,7Z,10Z,13Z,16Z,19Z)); Coenzyme A; Cytidine monophosphate; Cytidine triphosphate; Dihydroxyacetone phosphate; Docosahexaenoyl-CoA; Glycerol 3-phosphate; Hydrogen Ion; Linoleoyl-CoA; LysoPA(18:2(9Z,12Z)/0:0); NAD; NADH; PA(18:2(9Z,12Z)/22:6(4Z,7Z,10Z,13Z,16Z,19Z)); PG(16:0/16:0); PGP(18:2(9Z,12Z)/22:6(4Z,7Z,10Z,13Z,16Z,19Z)); Phosphate; Pyrophosphate; Water

References:
PMID 3027100, PMID 3755721, PMID 3015943, PMID 1721057, PMID 16682971, PMID 16141072